One subsystem of AGORA2 Enterococcus durans FB129 CNAB 4, a genome-scale metabolic model of Enterococcus durans FB129 CNAB 4, version 2.01: 11 reactions and 11 genes.

reaction | equation | compartment | EC | gene rule | PMID
N-Acetylglucosamine Kinase | N-acetyl-D-glucosamine + ATP → N-acetyl-D-glucosamine 6-phosphate(2-) + ADP + H+ | cytosol | 2.7.1.59 | - | -
N-Acetylglucosamine-6-Phosphate Deacetylase | N-acetyl-D-glucosamine 6-phosphate(2-) + H2O → Acetate + D-Glucosamine 6-phosphate | cytosol | 3.5.1.25 | HMPREF9307_RS04295 | -
Glucosamine-6-Phosphate Deaminase | D-Glucosamine 6-phosphate + H2O → D-Fructose 6-phosphate + Ammonium | cytosol | 3.5.99.6 | HMPREF9307_RS07345 | -
Glutamine-Fructose-6-Phosphate Transaminase | D-Fructose 6-phosphate + L-glutamine → D-Glucosamine 6-phosphate + L-glutamate | cytosol | 2.6.1.16 | 883162.3.1209.peg | -
N-acetylmannosamine 6-phosphate epimerase | N-acetyl-D-mannosamine 6-phosphate(2-) ⇌ N-acetyl-D-glucosamine 6-phosphate(2-) | cytosol | 5.1.3.9 | HMPREF9307_RS08085 or HMPREF9307_RS09780 | -
N-Acetyl-D-Mannosamine Kinase | N-acetyl-D-mannosamine + ATP → N-acetyl-D-mannosamine 6-phosphate(2-) + ADP + H+ | cytosol | 2.7.1.60 | HMPREF9307_RS10545 | -
UDP-N-Acetylglucosamine Diphosphorylase | N-Acetyl-D-glucosamine 1-phosphate + H+ + UTP → Diphosphate + UDP-N-acetyl-alpha-D-glucosamine(2-) | cytosol | 2.7.7.23 | 883162.3.2409_5_4.peg | -
UDP-N-acetylglucosamine 2-epimerase | UDP-N-acetyl-alpha-D-glucosamine(2-) ⇌ UDP-N-acetyl-D-mannosamine | cytosol | 5.1.3.14 | - | -
beta-1,4-N-acetylmannosaminyltransferase | UDP-N-acetyl-D-mannosamine + Undecaprenyl diphospho N-acetyl-glucosamine ⇌ N-Acetyl-beta-D-mannosaminyl-1,4-N-acetyl-D- glucosaminyldiphosphoundecaprenol + H+ + UDP | cytosol | 2.4.1.187 | - | -
UDP-N-Acetylglucosamine 4-Epimerase | UDP-N-acetyl-alpha-D-glucosamine(2-) ⇌ UDP-N-acetyl-D-galactosamine(2-) | cytosol | 5.1.3.7 | HMPREF9307_RS05565 or HMPREF9307_RS09465 | -
UDP-N-acetylglucosamine 1-carboxyvinyltransferase (EC 2.5.1.7) | Phosphoenolpyruvate + UDP-N-acetyl-alpha-D-glucosamine(2-) ⇌ phosphate + UDP-N-acetyl-3-O-(1-carboxyvinyl)-D-glucosamine | cytosol | 2.5.1.7 | HMPREF9307_RS10565 or HMPREF9307_RS06205 | -

Genes: HMPREF9307_RS04295, HMPREF9307_RS08085, HMPREF9307_RS09780, HMPREF9307_RS10545, HMPREF9307_RS07345, 883162.3.1209.peg, HMPREF9307_RS05565, HMPREF9307_RS09465, HMPREF9307_RS10565, HMPREF9307_RS06205, 883162.3.2409_5_4.peg

Subsystem: Aminosugar metabolism